Path2Models BMID000000141773: Pentose and glucuronate interconversions
Organism: Leifsonia xyli subsp. xyli (strain CTCB07)
10 reactions and 8 genes.
The model assigns no subsystems; reactions are grouped by the KEGG pathway of their KEGG reaction, so a group may be only a fragment of its pathway. Arrows are two-way because the pipeline did not curate directions.

reaction | equation | compartment | EC | gene rule | PMID
MNXR4653_i: D-Ribulose-5-phosphate 3-epimerase | D-xylulose 5-phosphate(2-) ⇌ D-ribulose 5-phosphate(2-) | intracellular | 5.1.3.1 | Lxx11200 | -
MNXR35620_i: ATP:D-xylulose 5-phosphotransferase | H(+) + D-xylulose 5-phosphate(2-) + ADP ⇌ ATP + D-Xylulose | intracellular | 2.7.1.17 | Lxx03360 | -
MNXR32596_i: D-xylose aldose-ketose-isomerase | D-xylose ⇌ D-Xylulose | intracellular | 5.3.1.5 | Lxx03370 | -
MNXR37123_i: UTP:alpha-D-glucose-1-phosphate uridylyltransferase | H(+) + diphosphate(3-) + UDP-D-glucose(2-) ⇌ H(+) + UTP (3-) + alpha-D-glucose 1-phosphate(2-) | intracellular | 2.7.7.9 | Lxx05910 | -
MNXR24865_i: UDP-glucose:NAD+ 6-oxidoreductase | H2O + UDP-D-glucose(2-) + 2 NAD(+) ⇌ 3 H(+) + 2 NADH(2-) + UDP-alpha-D-glucuronate(3-) | intracellular | 1.1.1.22 | Lxx03520 | -
MNXR2849_i: D-glucuronate aldose-ketose-isomerase | D-glucopyranuronate ⇌ D-fructuronate | intracellular | 5.3.1.12 | Lxx17350 | -
MNXR55612_i: D-Galacturonate aldose-ketose-isomerase | D-Tagaturonate ⇌ alpha-D-galacturonate | intracellular | 5.3.1.12 | Lxx17350 | -
MNXR59302_i: Poly(1,4-alpha-D-galacturonate) galacturonohydrolase | H2O + Pectate ⇌ alpha-D-galacturonate + Pectate | intracellular | 3.2.1.15, 3.2.1.67 | Lxx07750 | -
MNXR59357_i: Poly(1,4-alpha-D-galacturonate) glycanohydrolase | H2O + Pectate ⇌ alpha-D,alpha-D-digalacturonate + Pectate | intracellular | 3.2.1.15 | Lxx07750 | -
MNXR5727_i: 2,5-dioxopentanoate:NADP+ 5-oxidoreductase | H2O + NADP(+) + 2,5-dioxopentanoate ⇌ 2 H(+) + 2-oxoglutarate + NADPH | intracellular | 1.2.1.-, 1.2.1.26, 1.2.1.3 | Lxx22600 | -

Genes: Lxx11200, Lxx07750, Lxx03360, Lxx03370, Lxx05910, Lxx03520, Lxx17350, Lxx22600